Naphthalene degradation in an organism or community that the file does not name
Subsystem of 1313.39228 (emmamglass/PATHGENN), a genome-scale metabolic model of an organism or community that the file does not name. It holds 8 reactions and 6 genes.
The model file names no subsystems; reactions are grouped by the subsystem or pathway that their identifiers have in BiGG, VMH, KEGG or MetaCyc, so a group may be only a fragment of its pathway.
Gene identifiers with a prefix, such as snx:SPNOXC19020, appear to be sequence matches in KEGG and can belong to other species.

1. Alcohol:Nad+ Oxidoreductase (rxn31891_c), EC 1.1.1.1
   (2-Naphthyl)methanol + NAD ⇌ 2-Naphthaldehyde + NADH + H+  (cytosol)
   Genes: snx:SPNOXC19020 or spn:SP_1855 or std:SPPN_10495 or spd:SPD_1834 or spn:SP_0285

2. 1-Hydroxymethylnaphthalene:Nad+ Oxidoreductase (rxn04726_c), EC 1.1.1.1
   1-Naphthalenemethanol + NAD ⇌ 1-Naphthaldehyde + NADH + H+  (cytosol)
   Genes: snx:SPNOXC19020 or spn:SP_1855 or std:SPPN_10495 or spd:SPD_1834 or spn:SP_0285

3. naphthalene,NADH:oxygen oxidoreductase (1,2-hydroxylating) (rxn04746_c), EC 1.14.12.12
   2-Methylnaphthalene + NADH + O2 + H+ → cis-1,2-Dihydroxy-1,2-dihydro-7-methylnaphthalene + NAD  (cytosol)
   Genes: pbm:CL52_14600

4. naphthalene,NADH:oxygen oxidoreductase (1,2-hydroxylating) (rxn04718_c), EC 1.14.12.12
   1-Methylnaphthalene + NADH + O2 + H+ → cis-1,2-Dihydroxy-1,2-dihydro-8-methylnaphthalene + NAD  (cytosol)
   Genes: pbm:CL52_14600

5. naphthalene,NADH:oxygen oxidoreductase (1,2-hydroxylating) (rxn04739_c), EC 1.14.12.12
   NADH + O2 + H+ + (2-Naphthyl)methanol → cis-1,2-Dihydroxy-1,2-dihydro-7-hydroxymethylnaphthalene + NAD  (cytosol)
   Genes: pbm:CL52_14600

6. Salicylate,Nadph:Oxygen Oxidoreductase (5-Hydroxylating) (rxn07524_c), EC 1.14.13.-
   SALC + NADPH + O2 + H+ → Gentisate + H2O + NADP  (cytosol)
   Genes: pbm:CL52_14600

7. rxn07523 (rxn07523_c), EC 1.14.13.-, 1.14.13.172
   NADH + O2 + H+ + SALC → H2O + NAD + Gentisate  (cytosol)
   Genes: pbm:CL52_14600

8. naphthalene,NADH:oxygen oxidoreductase (1,2-hydroxylating) (rxn02125_c), EC 1.14.12.12
   Naphthalene + NADH + O2 + H+ → cis-1,2-Dihydronaphthalene-1,2-diol + NAD  (cytosol)
   Genes: pbm:CL52_14600